iML1515_predicted_GECKO (SchubertP/DeleteriousGenes): Valine, Leucine, and Isoleucine Metabolism
Organism: Escherichia coli str. K-12 substr. MG1655
28 reactions and 16 genes.

1. L-threonine deaminase (iso1), EC 4.3.1.19
   L-Threonine + 0.305183 L-threonine dehydratase catabolic TdcB → 2-Oxobutanoate + Ammonium  (cytosol)
   Genes: tdcB

2. 2-aceto-2-hydroxybutanoate synthase (iso1), EC 2.2.1.6
   2-Oxobutanoate + H+ + Pyruvate + 0.683303 Acetolactate synthase isozyme 3 large subunit + 0.195029 Acetolactate synthase isozyme 3 small subunit → (S)-2-Aceto-2-hydroxybutanoate + CO2  (cytosol)
   Genes: ilvI and ilvH

3. Ketol-acid reductoisomerase (2-Acetolactate), EC 1.1.1.86
   (S)-2-Aceto-2-hydroxybutanoate + H+ + Nicotinamide adenine dinucleotide phosphate - reduced + 2.20682 Ketol-acid reductoisomerase → (R)-2,3-Dihydroxy-3-methylpentanoate + Nicotinamide adenine dinucleotide phosphate  (cytosol)
   Genes: ilvC

4. Dihydroxy-acid dehydratase (2,3-dihydroxy-3-methylpentanoate), EC 4.2.1.9
   (R)-2,3-Dihydroxy-3-methylpentanoate + 0.8608 Dihydroxy-acid dehydratase → (S)-3-Methyl-2-oxopentanoate + H2O  (cytosol)
   Genes: ilvD

5. Isoleucine transaminase (rev), EC 2.6.1.42
   (S)-3-Methyl-2-oxopentanoate + L-Glutamate + 0.364684 Branched-chain-amino-acid aminotransferase → 2-Oxoglutarate + L-Isoleucine  (cytosol)
   Genes: ilvE

6. Isoleucine transaminase, EC 2.6.1.42
   2-Oxoglutarate + L-Isoleucine + 0.364684 Branched-chain-amino-acid aminotransferase → (S)-3-Methyl-2-oxopentanoate + L-Glutamate  (cytosol)
   Genes: ilvE

7. Leucine transaminase (irreversible) (iso1), EC 2.6.1.42, 2.6.1.6, 2.6.1.67
   4-Methyl-2-oxopentanoate + L-Glutamate + 0.324385 Branched-chain-amino-acid aminotransferase → 2-Oxoglutarate + L-Leucine  (cytosol)
   Genes: ilvE

8. Valine transaminase, EC 2.6.1.42, 2.6.1.6
   2-Oxoglutarate + L-Valine + 0.247542 Branched-chain-amino-acid aminotransferase → 3-Methyl-2-oxobutanoate + L-Glutamate  (cytosol)
   Genes: ilvE

9. 2-isopropylmalate synthase, EC 2.3.3.13
   3-Methyl-2-oxobutanoate + Acetyl-CoA + H2O + 0.840548 2-isopropylmalate synthase → 3-Carboxy-3-hydroxy-4-methylpentanoate + Coenzyme A + H+  (cytosol)
   Genes: leuA

10. 2-isopropylmalate hydratase (rev), EC 4.2.1.33
   3-Carboxy-3-hydroxy-4-methylpentanoate + 0.64767 3-isopropylmalate dehydratase small subunit + 1.4367 3-isopropylmalate dehydratase large subunit → 2-Isopropylmaleate + H2O  (cytosol)
   Genes: leuD and leuC

11. 2-isopropylmalate hydratase, EC 4.2.1.33
   2-Isopropylmaleate + H2O + 0.64767 3-isopropylmalate dehydratase small subunit + 1.4367 3-isopropylmalate dehydratase large subunit → 3-Carboxy-3-hydroxy-4-methylpentanoate  (cytosol)
   Genes: leuD and leuC

12. 3-isopropylmalate dehydratase (rev), EC 4.2.1.33
   2-Isopropylmaleate + H2O + 0.478123 3-isopropylmalate dehydratase small subunit + 1.0606 3-isopropylmalate dehydratase large subunit → 3-Carboxy-2-hydroxy-4-methylpentanoate  (cytosol)
   Genes: leuD and leuC

13. 3-isopropylmalate dehydratase, EC 4.2.1.33
   3-Carboxy-2-hydroxy-4-methylpentanoate + 0.478123 3-isopropylmalate dehydratase small subunit + 1.0606 3-isopropylmalate dehydratase large subunit → 2-Isopropylmaleate + H2O  (cytosol)
   Genes: leuD and leuC

14. 3-isopropylmalate dehydrogenase (iso1), EC 1.1.1.85
   3-Carboxy-2-hydroxy-4-methylpentanoate + Nicotinamide adenine dinucleotide + 1.32447 3-isopropylmalate dehydrogenase → 3-Carboxy-4-methyl-2-oxopentanoate + H+ + Nicotinamide adenine dinucleotide - reduced  (cytosol)
   Genes: leuB

15. 2-Oxo-4-methyl-3-carboxypentanoate decarboxylation, EC 1.1.1.85
   3-Carboxy-4-methyl-2-oxopentanoate + H+ → 4-Methyl-2-oxopentanoate + CO2  (cytosol)

16. Leucine transaminase (irreversible) (iso2), EC 2.6.1.42, 2.6.1.6, 2.6.1.67
   4-Methyl-2-oxopentanoate + L-Glutamate + 0.215667 Aromatic-amino-acid aminotransferase → 2-Oxoglutarate + L-Leucine  (cytosol)
   Genes: tyrB

17. 3-isopropylmalate dehydrogenase (iso2), EC 1.1.1.85
   3-Carboxy-2-hydroxy-4-methylpentanoate + Nicotinamide adenine dinucleotide + 0.988264 D-malate dehydrogenase → 3-Carboxy-4-methyl-2-oxopentanoate + H+ + Nicotinamide adenine dinucleotide - reduced  (cytosol)
   Genes: dmlA

18. Valine-pyruvate aminotransferase, EC 2.6.1.66
   3-Methyl-2-oxobutanoate + L-Alanine + 0.357582 Valine--pyruvate aminotransferase → Pyruvate + L-Valine  (cytosol)
   Genes: avtA

19. 2-aceto-2-hydroxybutanoate synthase (iso2), EC 2.2.1.6
   2-Oxobutanoate + H+ + Pyruvate + 0.12245 Acetolactate synthase isozyme 1 small subunit + 0.666395 Acetolactate synthase isozyme 1 large subunit → (S)-2-Aceto-2-hydroxybutanoate + CO2  (cytosol)
   Genes: ilvN and ilvB

20. Acetolactate synthase (iso1), EC 2.2.1.6
   H+ + 2 Pyruvate + 1.14359 Acetolactate synthase isozyme 3 large subunit + 0.326405 Acetolactate synthase isozyme 3 small subunit → (S)-2-Acetolactate + CO2  (cytosol)
   Genes: ilvI and ilvH

21. Ketol-acid reductoisomerase (2,3-dihydroxy-3-methylbutanoate) (rev), EC 1.1.1.383, 1.1.1.86
   (S)-2-Acetolactate + H+ + Nicotinamide adenine dinucleotide phosphate - reduced + 3.82986 Ketol-acid reductoisomerase → (R)-2,3-Dihydroxy-3-methylbutanoate + Nicotinamide adenine dinucleotide phosphate  (cytosol)
   Genes: ilvC

22. Dihydroxy-acid dehydratase (2,3-dihydroxy-3-methylbutanoate), EC 4.2.1.9
   (R)-2,3-Dihydroxy-3-methylbutanoate + 0.639993 Dihydroxy-acid dehydratase → 3-Methyl-2-oxobutanoate + H2O  (cytosol)
   Genes: ilvD

23. Valine transaminase (rev), EC 2.6.1.42, 2.6.1.6
   3-Methyl-2-oxobutanoate + L-Glutamate + 0.247542 Branched-chain-amino-acid aminotransferase → 2-Oxoglutarate + L-Valine  (cytosol)
   Genes: ilvE

24. Valine-pyruvate aminotransferase (rev), EC 2.6.1.66
   Pyruvate + L-Valine + 0.357582 Valine--pyruvate aminotransferase → 3-Methyl-2-oxobutanoate + L-Alanine  (cytosol)
   Genes: avtA

25. Ketol-acid reductoisomerase (2,3-dihydroxy-3-methylbutanoate), EC 1.1.1.383, 1.1.1.86
   (R)-2,3-Dihydroxy-3-methylbutanoate + Nicotinamide adenine dinucleotide phosphate + 3.82986 Ketol-acid reductoisomerase → (S)-2-Acetolactate + H+ + Nicotinamide adenine dinucleotide phosphate - reduced  (cytosol)
   Genes: ilvC

26. Acetolactate synthase (iso2), EC 2.2.1.6
   H+ + 2 Pyruvate + 0.204855 Acetolactate synthase isozyme 1 small subunit + 1.11486 Acetolactate synthase isozyme 1 large subunit → (S)-2-Acetolactate + CO2  (cytosol)
   Genes: ilvN and ilvB

27. Ketol-acid reductoisomerase (2-Acetolactate) (rev), EC 1.1.1.86
   (R)-2,3-Dihydroxy-3-methylpentanoate + Nicotinamide adenine dinucleotide phosphate + 2.20682 Ketol-acid reductoisomerase → (S)-2-Aceto-2-hydroxybutanoate + H+ + Nicotinamide adenine dinucleotide phosphate - reduced  (cytosol)
   Genes: ilvC

28. L-threonine deaminase (iso2), EC 4.3.1.19
   L-Threonine + 0.504894 L-threonine dehydratase biosynthetic IlvA → 2-Oxobutanoate + Ammonium  (cytosol)
   Genes: ilvA